Biosynthesis of unsaturated fatty acids - Escherichia coli O157:H7 Sakai (EHEC)
KEGG pathway ecs01040
Organism: Escherichia coli O157:H7 Sakai (EHEC) (Prokaryotes > Bacteria > Enterobacteria > Escherichia)
The steps and any description are KEGG's general ones. This genome's genes are matched to them by orthology.
Class: Metabolism > Lipid metabolism

[Reactions]
  Palmitoyl-CoA => Hexadecanoic acid. Palmitoyl-CoA + H2O <=> CoA + Hexadecanoic acid (R01274, EC 3.1.2.2, 3.1.2.20, 3.1.2.-). Catalysed by acyl-CoA thioesterase I: tesA (ECs_0557); acyl-CoA thioesterase II: tesB (ECs_0506); acyl-CoA thioesterase: yciA (ECs_1753).
